Genome-scale metabolic model of Aspergillus oryzae (rpazuki/Organisms-Of-Interest): Histidine metabolism
Organism: an organism or community that the file does not name
18 reactions and 16 genes.

1. Ureidoglycolate hydrolase, EC 3.5.3.19
   (-)-ureidoglycolate <=> CO2 + glyoxylate + 2 NH3  (cytosol)
   Genes: AO090005000694

2. ATP phosphoribosyltransferase, EC 2.4.2.17
   ATP + 5-phospho-alpha-D-ribose 1-diphosphate => diphosphate + 1-(5-phospho-D-ribosyl)-ATP  (cytosol)
   Genes: AO090005000135

3. Histidinol dehydrogenase, EC 3.6.1.31
   1-(5-phospho-D-ribosyl)-ATP => diphosphate + phosphoribosyl-AMP  (cytosol)
   Genes: AO090005000146

4. Histidinol dehydrogenase, EC 3.5.4.19
   phosphoribosyl-AMP => 1-(5-phospho-D-ribosyl)-5-[(5-phospho-D-ribosylamino)methylideneamino]imidazole-4-carboxamide  (cytosol)
   Genes: AO090005000146

5. 5-proFAR isomerase, EC 5.3.1.16
   1-(5-phospho-D-ribosyl)-5-[(5-phospho-D-ribosylamino)methylideneamino]imidazole-4-carboxamide => 5-[(5-phospho-1-deoxy-D-ribulos-1-ylamino)methylideneamino]-1-(5-phospho-D-ribosyl)imidazole-4-carboxamide  (cytosol)
   Genes: AO090009000641

6. Glutamine amidotransferase cyclase, EC 2.4.2.-
   L-glutamine + 5-[(5-phospho-1-deoxy-D-ribulos-1-ylamino)methylideneamino]-1-(5-phospho-D-ribosyl)imidazole-4-carboxamide => 5-amino-1-(5-phospho-D-ribosyl)imidazole-4-carboxamide + D-erythro-1-(imidazol-4-yl)glycerol 3-phosphate + L-glutamate  (cytosol)
   Genes: AO090001000740

7. Imidazoleglycerol-phosphate dehydratase, EC 4.2.1.19
   D-erythro-1-(imidazol-4-yl)glycerol 3-phosphate => 3-(imidazol-4-yl)-2-oxopropyl phosphate  (cytosol)
   Genes: AO090701000070

8. Histidinol-phosphate aminotransferase, EC 2.6.1.9
   L-glutamate + 3-(imidazol-4-yl)-2-oxopropyl phosphate => 2-oxoglutarate + L-histidinol phosphate  (cytosol)
   Genes: AO090012000450

9. Histidinol-phosphatase, EC 3.1.3.15
   L-histidinol phosphate => L-histidinol + phosphate  (cytosol)
   Genes: AO090206000105

10. Histidinol dehydrogenase, EC 1.1.1.23
   L-histidinol + 2 NAD(+) => L-histidine + 2 NADH  (cytosol)
   Genes: AO090005000146

11. HNRNP arginine N-methyltransferase, EC 2.1.1.-
   L-histidine + S-adenosyl-L-methionine => N(pi)-methyl-L-histidine + S-adenosyl-L-homocysteine  (cytosol)
   Genes: AO090005000719 and AO090120000326 and AO090001000559 and AO090005000352

12. Histidine ammonia-lyase, EC 4.3.1.3
   L-histidine => NH3 + urocanate  (cytosol)

13. Urocanate hydratase, EC 4.2.1.49
   H2O + urocanate => (S)-3-(5-oxo-4,5-dihydro-3H-imidazol-4-yl)propanoate  (cytosol)

14. Imidazolonepropionase, EC 3.5.2.7
   H2O + (S)-3-(5-oxo-4,5-dihydro-3H-imidazol-4-yl)propanoate => N-formimidoyl-L-glutamate  (cytosol)
   Genes: AO090001000184

15. Formimidoylglutamase, EC 3.5.3.8
   N-formimidoyl-L-glutamate + H2O => formamide + L-glutamate  (cytosol)

16. Imidazolonepropionase, EC 3.5.2.7
   H2O + (S)-3-(5-oxo-4,5-dihydro-3H-imidazol-4-yl)propanoate => N-formimidoyl-L-glutamate  (cytosol)
   Genes: AO090003000932

17. Histidyl-tRNA synthetase, EC 6.1.1.21
   ATP + L-histidine + transfer RNA => AMP + L-histidyl-tRNA(His) + diphosphate  (cytosol)
   Genes: AO090009000295

18. Histidinol-phosphatase, EC 3.1.3.15
   L-histidinol phosphate => L-histidinol + phosphate  (cytosol)
   Genes: AO090010000720